PEP-dependent transporter in an organism or community that the file does not name
Subsystem of SRR9220547.asm1 (Gibbons-Lab/2021_microbiome_course_data), a genome-scale metabolic model of an organism or community that the file does not name. It holds 5 reactions and 17 genes.
The model file names no subsystems; reactions are grouped by the subsystem or pathway that their identifiers have in BiGG, VMH, KEGG or MetaCyc, so a group may be only a fragment of its pathway.

1. CELLBpts_2
   Cellobiose [extracellular space] + 2 H+ [cytosol] + Phosphoenolpyruvate [cytosol] → Cellobiose 6 phosphate C12H21O14P [cytosol] + Pyruvate [cytosol]
   Genes: k141_168_18 or k141_309_140 or (k141_1428_14 and k141_801_44) or (k141_168_18 and k141_801_46) or (k141_1338_2 and k141_801_21 and k141_801_23)

2. DACHpts
   Diacetylchitobiose [extracellular space] + Phosphoenolpyruvate [cytosol] → Diacetylchitobiose-6-phosphate [cytosol] + Pyruvate [cytosol]
   Genes: k141_168_18 and k141_801_46

3. GLCADpts
   Alpha D-glucose [extracellular space] + Phosphoenolpyruvate [cytosol] → Alpha-D-glucose 6 phosphate [cytosol] + Pyruvate [cytosol]
   Genes: (k141_1116_2 and k141_268_16) or (k141_1321_64 and k141_1438_44) or (k141_1428_54 and k141_1438_43)

4. D-sorbitol transport via PEP:Pyr PTS
   Phosphoenolpyruvate [cytosol] + D-Sorbitol [extracellular space] → Pyruvate [cytosol] + D-Sorbitol 6-phosphate [cytosol]
   Genes: k141_739_53 and k141_739_54
   MetaNetX MNXR104290

5. TGTpts
   Phosphoenolpyruvate [cytosol] + Tagatose [extracellular space] → Pyruvate [cytosol] + D-Tagatose 6-phosphate [cytosol]
   Genes: k141_1305_16

Genes: k141_168_18, k141_309_140, k141_1428_14, k141_801_44, k141_801_46, k141_1338_2, k141_801_21, k141_801_23, k141_1116_2, k141_268_16, k141_1321_64, k141_1438_44, k141_1428_54, k141_1438_43, k141_739_53, k141_739_54, k141_1305_16